Path2Models BMID000000140320: Glycine, serine and threonine metabolism
Organism: Listeria monocytogenes serotype 1/2a (strain 08-5578)
23 reactions and 47 genes.
The model assigns no subsystems; reactions are grouped by the KEGG pathway of their KEGG reaction, so a group may be only a fragment of its pathway. Arrows are two-way because the pipeline did not curate directions.

- ATP + L-aspartate(1-) <=> 4-phosphonato-L-aspartic acid(2-) + ADP in the intracellular. ATP:L-aspartate 4-phosphotransferase (EC 2.7.2.4), encoded by LM5578_1308 or LM5578_1577 or LM5578_2573 or MetaCyc_GJ8G_1312_MONOMER or MetaCyc_GJ8G_1580_MONOMER or MetaCyc_GJ8G_2627_MONOMER.
- H(+) + 4-phosphonato-L-aspartic acid(2-) + NADPH <=> L-aspartate 4-semialdehyde + NADP(+) + phosphate in the intracellular. L-Aspartate-4-semialdehyde:NADP+ oxidoreductase (phosphorylating) (EC 1.2.1.11), encoded by LM5578_1578 or MetaCyc_GJ8G_1581_MONOMER.
- H(+) + NADH(2-) + L-aspartate 4-semialdehyde <=> L-homoserine zwitterion + NAD(+) in the intracellular. L-Homoserine:NAD+ oxidoreductase (EC 1.1.1.3), encoded by LM5578_2742.
- H(+) + O-phosphonato-L-homoserine(2-) + ADP <=> ATP + L-homoserine zwitterion in the intracellular. ATP:L-homoserine O-phosphotransferase (EC 2.7.1.39), encoded by LM5578_2740 or MetaCyc_GJ8G_2795_MONOMER.
- H(+) + L-aspartate 4-semialdehyde + NADPH <=> L-homoserine zwitterion + NADP(+) in the intracellular. L-homoserine:NADP+ oxidoreductase (EC 1.1.1.3), encoded by LM5578_2742 or MetaCyc_GJ8G_2797_MONOMER.
- H(+) + NADH(2-) + 3-phospho-hydroxypyruvate <=> 3-phospho-D-glycerate + NAD(+) in the intracellular. 3-Phospho-D-glycerate:NAD+ 2-oxidoreductase (EC 1.1.1.95), encoded by LM5578_0033 or MetaCyc_GJ8G_34_MONOMER.
- 3-phospho-D-glycerate <=> 2-phospho-D-glycerate in the intracellular. 2-Phospho-D-glycerate 2,3-phosphomutase (EC 5.4.2.1, 5.4.2.4), encoded by LM5578_0313 or LM5578_0540 or LM5578_0584 or LM5578_0585 or LM5578_0988 or LM5578_1379 or LM5578_2408 or LM5578_2651 or MetaCyc_GJ8G_2705_MONOMER.
- H(+) + 2-phospho-D-glycerate + ADP <=> D-glycerate + ATP in the intracellular. ATP:(R)-glycerate 2-phosphotransferase (EC 2.7.1.165, 2.7.1.31), encoded by MetaCyc_GJ8G_124_MONOMER.
- H(+) + 3-phospho-D-glycerate + ADP <=> D-glycerate + ATP in the intracellular. ATP:(R)-glycerate 3-phosphotransferase (EC 2.7.1.31), encoded by LM5578_0025 or LM5578_0123.
- H(+) + NADH(2-) + lipoylprotein <=> dihydrolipoylprotein + NAD(+) in the intracellular. dihydrolipoylprotein:NAD+ oxidoreductase (EC 1.8.1.4), encoded by LM5578_1138 or LM5578_1511.
- NH4(+) + dihydrolipoylprotein + (6R)-5,10-methylenetetrahydrofolate <=> (6S)-5,6,7,8-tetrahydrofolate + S(8)-aminomethyldihydrolipoylprotein in the intracellular. S-aminomethyldihydrolipoylprotein:(6S)-tetrahydrofolate aminomethyltransferase (ammonia-forming) (EC 2.1.2.10), encoded by LM5578_1487 or LM5578_2734.
- CO(2) + S(8)-aminomethyldihydrolipoylprotein <=> glycine + lipoylprotein in the intracellular. glycine:lipoylprotein oxidoreductase (decarboxylating and acceptor-aminomethylating) (EC 1.4.4.2), encoded by LM5578_1488 or LM5578_1489.
- (6R)-5,10-methylenetetrahydrofolate + H2O + glycine <=> L-serine + (6S)-5,6,7,8-tetrahydrofolate in the intracellular. 5,10-Methylenetetrahydrofolate:glycine hydroxymethyltransferase (EC 2.1.2.1), encoded by LM5578_2734 or LM5578_1487 or MetaCyc_GJ8G_2789_MONOMER.
- NH4(+) + pyruvate <=> L-serine in the intracellular. L-serine ammonia-lyase (EC 4.2.1.13, 4.3.1.15, 4.3.1.17, 4.3.1.19), encoded by LM5578_2014 or LM5578_2015 or LM5578_2193 or MetaCyc_GJ8G_2044_MONOMER.
- H2O + D-glyceraldehyde 3-phosphate + L-tryptophan zwitterion <=> L-serine + (1S,2R)-1-C-(indol-3-yl)glycerol 3-phosphate(2-) in the intracellular. L-serine hydro-lyase [adding 1-C-(indol-3-yl)glycerol 3-phosphate; L-tryptophan and glyceraldehyde-3-phosphate-forming] (EC 4.2.1.20), encoded by LM5578_1774 or LM5578_1775 or MetaCyc_GJ8G_1778_MONOMER.
- L-serine + glyoxylate <=> glycine + 3-hydroxypyruvate in the intracellular. L-Serine:glyoxylate aminotransferase (EC 2.6.1.45), encoded by LM5578_2734.
- H2O + O-phospho-L-serine <=> L-serine + phosphate in the intracellular. O-phospho-L-serine phosphohydrolase (EC 3.1.3.2, 3.1.3.26, 3.1.3.3, 3.1.3.8), no gene assigned.
- 2 H(+) + NADH(2-) + L-2-amino-3-oxobutanoate <=> L-threonine zwitterion + NAD(+) in the intracellular. L-threonine:NAD+ oxidoreductase (EC 1.1.1.103), no gene assigned.
- NH4(+) + 2-oxobutanoate <=> L-threonine zwitterion in the intracellular. L-threonine ammonia-lyase (2-oxobutanoate-forming) (EC 4.3.1.19), encoded by LM5578_2193 or MetaCyc_GJ8G_2223_MONOMER.
- O-phosphonato-L-homoserine(2-) + H2O <=> L-threonine zwitterion + phosphate in the intracellular. O-phospho-L-homoserine phosphate-lyase (adding water;L-threonine-forming) (EC 4.2.3.1, 4.2.99.2), encoded by LM5578_2741 or MetaCyc_GJ8G_2796_MONOMER.
- 2-oxoglutarate + O-phospho-L-serine <=> 3-phospho-hydroxypyruvate + L-glutamate in the intracellular. 3-Phosphoserine:2-oxoglutarate aminotransferase (EC 2.6.1.52), encoded by LM5578_0032 or MetaCyc_GJ8G_33_MONOMER.
- homocysteine zwitterion + betaine <=> N,N-dimethylglycine zwitterion + L-methionine zwitterion in the intracellular. Trimethylaminoacetate:L-homosysteine S-methyltransferase (EC 2.1.1.5), encoded by LM5578_1825 or LM5578_1828.
- NH4(+) + hydrogen peroxide + methylglyoxal <=> ammonioacetone + H2O + dioxygen in the intracellular. aminoacetone:oxygen oxidoreductase(deaminating) (EC 1.4.3.21, 1.4.3.4), no gene assigned.